One subsystem of BiGGr 562_15210, a genome-scale metabolic model of Escherichia coli (genome 562.15210): 15 reactions and 18 genes.

1. Murein polymerizing transglycosylase
   2 undecaprenyldiphospho-N-acetyl-(N-acetylglucosaminyl)muramoyl-L-alanyl-D-gamma-glutamyl-meso-2,6-diaminopimeloyl-D-alanyl-D-alanine(4-) [cytosol] -> Two linked disacharide pentapeptide murein units (uncrosslinked, middle of chain) [periplasm] + 2 hydron [cytosol] + 2 ditrans,polycis-undecaprenyl diphosphate(3-) [cytosol]
   Genes: (BDFIMMFB_02900 and BDFIMMFB_03871 and BDFIMMFB_00539) or (BDFIMMFB_05063 and BDFIMMFB_02900 and BDFIMMFB_03871) or (BDFIMMFB_01272 and BDFIMMFB_02900 and BDFIMMFB_03871) or (BDFIMMFB_03807 and BDFIMMFB_02900 and BDFIMMFB_03871)

2. Murein polymerizing transglycosylase 2 (three linked units)
   Two linked disacharide pentapeptide murein units (uncrosslinked, middle of chain) [periplasm] + undecaprenyldiphospho-N-acetyl-(N-acetylglucosaminyl)muramoyl-L-alanyl-D-gamma-glutamyl-meso-2,6-diaminopimeloyl-D-alanyl-D-alanine(4-) [cytosol] -> Three linked disacharide pentapeptide murein units (uncrosslinked, middle of chain) [periplasm] + hydron [cytosol] + ditrans,polycis-undecaprenyl diphosphate(3-) [cytosol]
   Genes: (BDFIMMFB_03807 and BDFIMMFB_02900 and BDFIMMFB_03871) or (BDFIMMFB_02900 and BDFIMMFB_03871 and BDFIMMFB_00539) or (BDFIMMFB_05063 and BDFIMMFB_02900 and BDFIMMFB_03871) or (BDFIMMFB_01272 and BDFIMMFB_02900 and BDFIMMFB_03871)

3. Murein crosslinking transpeptidase 1A:(A2pm->D-ala) (periplasm)
   Three linked disacharide pentapeptide murein units (uncrosslinked, middle of chain) -> Three disacharide linked murein units (pentapeptide crosslinked tetrapeptide (A2pm->D-ala) tetrapeptide corsslinked tetrapeptide (A2pm->D-ala)) (middle of chain) + 2 D-alanine  (periplasm)
   Genes: (BDFIMMFB_03309 and BDFIMMFB_03876 and BDFIMMFB_05063) or (BDFIMMFB_03309 and BDFIMMFB_03876 and BDFIMMFB_03807)

4. Murein D,D-carboxypeptidase (murein5px4px4p) (periplasm)
   Three disacharide linked murein units (pentapeptide crosslinked tetrapeptide (A2pm->D-ala) tetrapeptide corsslinked tetrapeptide (A2pm->D-ala)) (middle of chain) + H2O -> Three disacharide linked murein units (tetrapeptide crosslinked tetrapeptide (A2pm->D-ala) & tetrapeptide corsslinked tetrapeptide (A2pm->D-ala)) (middle of chain) + D-alanine  (periplasm)
   Genes: BDFIMMFB_03312 or BDFIMMFB_00565 or BDFIMMFB_03105 or BDFIMMFB_01745 or BDFIMMFB_03550

5. Murein crosslinking transpeptidase 1A:(A2pm->D-ala) (periplasm)
   Two linked disacharide pentapeptide murein units (uncrosslinked, middle of chain) -> Two disacharide linked murein units, pentapeptide crosslinked tetrapeptide (A2pm->D-ala) (middle of chain) + D-alanine  (periplasm)
   Genes: (BDFIMMFB_03309 and BDFIMMFB_03876 and BDFIMMFB_05063) or (BDFIMMFB_03309 and BDFIMMFB_03876 and BDFIMMFB_03807)

6. Murein D,D-carboxypeptidase (murein5px4p) (periplasm)
   Two disacharide linked murein units, pentapeptide crosslinked tetrapeptide (A2pm->D-ala) (middle of chain) + H2O -> Two disacharide linked murein units, tetrapeptide corsslinked tetrapeptide (A2pm->D-ala) (middle of chain) + D-alanine  (periplasm)
   Genes: BDFIMMFB_03312 or BDFIMMFB_00565 or BDFIMMFB_03105 or BDFIMMFB_01745 or BDFIMMFB_03550

7. Murein L,D-carboxypeptidase (murein5px4p) (periplasm)
   Two disacharide linked murein units, pentapeptide crosslinked tetrapeptide (A2pm->D-ala) (middle of chain) + H2O -> Two disacharide linked murein units, tripeptide crosslinked tetrapeptide (A2pm->D-ala) (middle of chain) + D-alanyl-D-alanine zwitterion  (periplasm)
   Genes: BDFIMMFB_03022 or BDFIMMFB_01795 or BDFIMMFB_02857 or BDFIMMFB_02222 or BDFIMMFB_03124

8. Murein crosslinking transpeptidase 1B:(A2pm->A2pm) (periplasm)
   Two linked disacharide pentapeptide murein units (uncrosslinked, middle of chain) -> Two disacharide linked murein units, pentapeptide corsslinked tripeptide (A2pm->A2pm) (middle of chain) + D-alanyl-D-alanine zwitterion  (periplasm)
   Genes: BDFIMMFB_02222 or BDFIMMFB_03022

9. Murein L,D-carboxypeptidase (murein5px3p) (periplasm)
   Two disacharide linked murein units, pentapeptide corsslinked tripeptide (A2pm->A2pm) (middle of chain) + H2O -> Two disacharide linked murein units, tripeptide crosslinked tripeptide (A2pm->A2pm) (middle of chain) + D-alanyl-D-alanine zwitterion  (periplasm)
   Genes: BDFIMMFB_03022 or BDFIMMFB_01795 or BDFIMMFB_02857 or BDFIMMFB_02222 or BDFIMMFB_03124

10. Murein D,D-carboxypeptidase (murein5p5p) (periplasm)
   Two linked disacharide pentapeptide murein units (uncrosslinked, middle of chain) + H2O -> Two linked disacharide pentapeptide and tetrapeptide murein units (uncrosslinked, middle of chain) + D-alanine  (periplasm)
   Genes: BDFIMMFB_03312 or BDFIMMFB_00565 or BDFIMMFB_03105 or BDFIMMFB_01745 or BDFIMMFB_03550

11. Murein D,D-carboxypeptidase (murein5p4p) (periplasm)
   Two linked disacharide pentapeptide and tetrapeptide murein units (uncrosslinked, middle of chain) + H2O -> Two linked disacharide tetrapeptide murein units (uncrosslinked, middle of chain) + D-alanine  (periplasm)
   Genes: BDFIMMFB_03312 or BDFIMMFB_00565 or BDFIMMFB_03105 or BDFIMMFB_01745 or BDFIMMFB_03550

12. Murein L,D-carboxypeptidase (murein4p4p) (periplasm)
   Two linked disacharide tetrapeptide murein units (uncrosslinked, middle of chain) + H2O -> Two linked disacharide tetrapeptide and tripeptide murein units (uncrosslinked, middle of chain) + D-alanine  (periplasm)
   Genes: BDFIMMFB_03022 or BDFIMMFB_01795 or BDFIMMFB_02857 or BDFIMMFB_02222 or BDFIMMFB_03124

13. Murein L,D-carboxypeptidase (murein4p3p) (periplasm)
   Two linked disacharide tetrapeptide and tripeptide murein units (uncrosslinked, middle of chain) + H2O -> Two linked disacharide tripeptide murein units (uncrosslinked, middle of chain) + D-alanine  (periplasm)
   Genes: BDFIMMFB_02857 or BDFIMMFB_03124 or BDFIMMFB_01795 or BDFIMMFB_02222 or BDFIMMFB_03022

14. Murein L,D-carboxypeptidase (murein5p5p) (periplasm)
   Two linked disacharide pentapeptide murein units (uncrosslinked, middle of chain) + H2O -> Two linked disacharide pentapeptide and tripeptide murein units (uncrosslinked, middle of chain) + D-alanyl-D-alanine zwitterion  (periplasm)
   Genes: BDFIMMFB_02857 or BDFIMMFB_02222 or BDFIMMFB_03124 or BDFIMMFB_03022 or BDFIMMFB_01795

15. Murein D,D-carboxypeptidase (murein5p3p) (periplasm)
   Two linked disacharide pentapeptide and tripeptide murein units (uncrosslinked, middle of chain) + H2O -> Two linked disacharide tetrapeptide and tripeptide murein units (uncrosslinked, middle of chain) + D-alanine  (periplasm)
   Genes: BDFIMMFB_03312 or BDFIMMFB_00565 or BDFIMMFB_03105 or BDFIMMFB_01745 or BDFIMMFB_03550

Genes: BDFIMMFB_03312, BDFIMMFB_00565, BDFIMMFB_03105, BDFIMMFB_01745, BDFIMMFB_03550, BDFIMMFB_02900, BDFIMMFB_03871, BDFIMMFB_00539, BDFIMMFB_05063, BDFIMMFB_01272, BDFIMMFB_03807, BDFIMMFB_03309, BDFIMMFB_03876, BDFIMMFB_02222, BDFIMMFB_03022, BDFIMMFB_02857, BDFIMMFB_03124, BDFIMMFB_01795

Subsystem: Murein Biosynthesis